One subsystem of Path2Models BMID000000142509, a genome-scale metabolic model of Naumovozyma castellii (strain ATCC 76901 / CBS 4309 / NBRC 1992 / NRRL Y-12630): 38 reactions and 29 genes.
The model assigns no subsystems; reactions are grouped by the KEGG pathway of their KEGG reaction, so a group may be only a fragment of its pathway. Arrows are two-way because the pipeline did not curate directions.

1. CDP-diacylglycerol:L-serine 3-phosphatidyltransferase, EC 2.7.8.8
   H(+) + CMP + 3-sn-phosphatidyl-L-serine ⇌ a CDP-diacylglycerol + L-serine  (intracellular)
   Genes: NCAS_0E00640 or NCAS_0F03670

2. CDP-diacylglycerol:myo-inositol 3-phosphatidyltransferase, EC 2.7.8.11
   H(+) + CMP + a 1-phosphatidyl-1D-myo-inositol ⇌ myo-inositol + a CDP-diacylglycerol  (intracellular)
   Genes: NCAS_0A11560

3. CTP:phosphatidate cytidyltransferase, EC 2.7.7.41
   H(+) + diphosphate(3-) + a CDP-diacylglycerol ⇌ H(+) + a 1,2-diacylglycerol-3-phosphate + CTP(3-)  (intracellular)
   Genes: NCAS_0A10300

4. 1,2-diacyl-sn-glycerol 3-phosphate phosphohydrolase, EC 3.1.3.4, 3.1.3.81
   1,2-diacyl-sn-glycerol + phosphate ⇌ a 1,2-diacylglycerol-3-phosphate + H2O  (intracellular)
   Genes: NCAS_0D00920 or NCAS_0B00880

5. acyl-CoA:1-acyl-sn-glycerol-3-phosphate 2-O-acyltransferase, EC 2.3.1.51
   a 1,2-diacylglycerol-3-phosphate + CoA ⇌ 1-acyl-sn-glycerol 3-phosphate + acyl-CoA  (intracellular)
   Genes: NCAS_0A02390 or NCAS_0A03250 or NCAS_0F00340

6. acyl-CoA:sn-glycerol-3-phosphate 1-O-acyltransferase, EC 2.3.1.15
   CoA + 1-acyl-sn-glycerol 3-phosphate ⇌ acyl-CoA + sn-glycerol 3-phosphate(2-)  (intracellular)
   Genes: NCAS_0B06810 or NCAS_0C05390

7. Acyl-CoA:glycerone-phosphate O-acyltransferase, EC 2.3.1.42
   CoA + 1-acylglycerone 3-phosphate ⇌ acyl-CoA + glycerone phosphate  (intracellular)
   Genes: NCAS_0B06810 or NCAS_0C05390

8. Acyl-CoA:1-acyl-sn-glycero-3-phosphocholine O-acyltransferase, EC 2.3.1.23, 2.3.1.51
   a 1,2-diacyl-sn-glycero-3-phosphocholine + CoA ⇌ acyl-CoA + 1-acylglycerophosphocholine  (intracellular)
   Genes: NCAS_0F00340

9. Phosphatidylcholine 2-acylhydrolase, EC 3.1.1.4
   H(+) + fatty acid anion + 1-acylglycerophosphocholine ⇌ H(+) + a 1,2-diacyl-sn-glycero-3-phosphocholine + H2O  (intracellular)
   Genes: NCAS_0A03250

10. Phosphatidylcholine phosphatidohydrolase, EC 3.1.4.4
   H(+) + a 1,2-diacylglycerol-3-phosphate + choline ⇌ a 1,2-diacyl-sn-glycero-3-phosphocholine + H2O  (intracellular)
   Genes: NCAS_0B07800

11. S-Adenosyl-L-methionine:phosphatidyl-N-dimethylethanolamine N-methyltransferase, EC 2.1.1.16, 2.1.1.71
   H(+) + a 1,2-diacyl-sn-glycero-3-phosphocholine + S-adenosyl-L-homocysteine ⇌ S-adenosyl-L-methionine + phosphatidyl-N,N-dimethylethanolamine  (intracellular)
   Genes: NCAS_0A12330

12. S-Adenosyl-L-methionine:phosphatidyl-N-methylethanolamine N-methyltransferase, EC 2.1.1.16, 2.1.1.71
   H(+) + S-adenosyl-L-homocysteine + phosphatidyl-N,N-dimethylethanolamine ⇌ S-adenosyl-L-methionine + phosphatidyl-N-methylethanolamine  (intracellular)
   Genes: NCAS_0A12330

13. S-Adenosyl-L-methionine:phosphatidylethanolamine N-methyltransferase, EC 2.1.1.17
   H(+) + S-adenosyl-L-homocysteine + phosphatidyl-N-methylethanolamine ⇌ S-adenosyl-L-methionine + sn-glycero-3-phosphoethanolamine zwitterion  (intracellular)
   Genes: NCAS_0C05650

14. Phosphatidylethanolamine phosphatidohydrolase, EC 3.1.4.4
   H2O + sn-glycero-3-phosphoethanolamine zwitterion ⇌ a 1,2-diacylglycerol-3-phosphate + ethanolamine  (intracellular)
   Genes: NCAS_0B07800

15. CTP:1,2-diacyl-sn-glycerol 3-phosphotransferase, EC 2.7.1.174
   H(+) + a 1,2-diacylglycerol-3-phosphate + CDP ⇌ 1,2-diacyl-sn-glycerol + CTP(3-)  (intracellular)
   Genes: NCAS_0B00880 or NCAS_0D00920

16. ATP:1,2-diacylglycerol 3-phosphotransferase, EC 2.7.1.107
   H(+) + a 1,2-diacylglycerol-3-phosphate + ADP ⇌ ATP + 1,2-diacyl-sn-glycerol  (intracellular)
   Genes: NCAS_0B00880 or NCAS_0D00920

17. CTP:ethanolamine-phosphate cytidylyltransferase, EC 2.7.7.14
   H(+) + diphosphate(3-) + CDP-ethanolamine(1-) ⇌ H(+) + phosphoethanolamine + CTP(3-)  (intracellular)
   Genes: NCAS_0A05190

18. sn-Glycero-3-phosphoethanolamine glycerophosphohydrolase, EC 3.1.4.2, 3.1.4.46
   H2O + sn-glycero-3-phosphoethanolamine zwitterion ⇌ H(+) + ethanolamine + sn-glycerol 3-phosphate(2-)  (intracellular)
   Genes: NCAS_0A01080

19. L-1-phosphatidylethanolamine:L-serine phosphatidyltransferase, EC 2.7.8.29
   ethanolamine + 3-sn-phosphatidyl-L-serine ⇌ sn-glycero-3-phosphoethanolamine zwitterion + L-serine  (intracellular)
   Genes: NCAS_0A06990 or NCAS_0G01980

20. Phosphatidylethanolamine 2-acylhydrolase, EC 3.1.1.4
   H2O + sn-glycero-3-phosphoethanolamine zwitterion ⇌ H(+) + fatty acid anion + 1-acyl-sn-glycero-3-phosphoethanolamine  (intracellular)
   Genes: NCAS_0A03250

21. 1-Acyl-sn-glycero-3-phosphoethanolamine aldehydohydrolase, EC 3.1.1.5
   H2O + 1-acyl-sn-glycero-3-phosphoethanolamine ⇌ H(+) + sn-glycero-3-phosphoethanolamine zwitterion + fatty acid anion  (intracellular)
   Genes: NCAS_0A02850 or NCAS_0D02030 or NCAS_0H00910

22. L-2-Lysophosphatidylethanolamine aldehydohydrolase, EC 3.1.1.5
   H2O + 2-acyl-sn-glycero-3-phosphoethanolamine ⇌ sn-glycero-3-phosphoethanolamine zwitterion + fatty acid anion  (intracellular)
   Genes: NCAS_0A02850

23. R02744, EC 3.1.1.5
   H2O + 2-acylglycerophosphocholine ⇌ H(+) + L-alpha-glycerophosphocholine + fatty acid anion  (intracellular)
   Genes: NCAS_0A02850

24. 1-Acyl-sn-glycero-3-phosphocholine acylhydrolase, EC 3.1.1.4, 3.1.1.5
   H2O + 1-acylglycerophosphocholine ⇌ L-alpha-glycerophosphocholine + fatty acid anion  (intracellular)
   Genes: NCAS_0A02850 or NCAS_0D02030 or NCAS_0H00910

25. cardiolipin acylhydrolase, EC 3.1.1.-
   H2O + a cardiolipin ⇌ H(+) + a monolysocardiolipin + fatty acid anion  (intracellular)
   Genes: NCAS_0E00860

26. R09037, EC 2.3.1.-
   CoA + a cardiolipin ⇌ a monolysocardiolipin + acyl-CoA  (intracellular)
   Genes: NCAS_0F03460

27. Acyl-CoA:1-acyl-sn-glycero-3-phosphoethanolamine O-acyltransferase, EC 2.3.1.23, 2.3.1.51
   CoA + sn-glycero-3-phosphoethanolamine zwitterion ⇌ acyl-CoA + 1-acyl-sn-glycero-3-phosphoethanolamine  (intracellular)
   Genes: NCAS_0F00340

28. acyl-CoA:1-acyl-sn-glycero-3-phosphoinositol O-acyltransferase, EC 2.3.1.-, 2.3.1.51
   CoA + a 1-phosphatidyl-1D-myo-inositol ⇌ acyl-CoA + 1-acylglycerophosphoinositol  (intracellular)
   Genes: NCAS_0F00340

29. acyl-CoA:1-acyl-sn-glycero-3-phosphoglycerol O-acyltransferase, EC 2.3.1.-, 2.3.1.51
   CoA + sn-glycerol 3-phosphate(2-) ⇌ acyl-CoA + 1-acyl-sn-glycero-3-phosphoglycerol  (intracellular)
   Genes: NCAS_0F00340

30. acyl-CoA:1-acyl-sn-glycero-3-phosphoserine O-acyltransferase, EC 2.3.1.-, 2.3.1.51
   CoA + 3-sn-phosphatidyl-L-serine ⇌ 1-acyl-sn-glycero-3-phosphoserine + acyl-CoA  (intracellular)
   Genes: NCAS_0F00340

31. sn-Glycero-3-phosphocholine glycerophosphohydrolase, EC 3.1.4.2, 3.1.4.46
   H2O + L-alpha-glycerophosphocholine ⇌ H(+) + sn-glycerol 3-phosphate(2-) + choline  (intracellular)
   Genes: NCAS_0A01080

32. sn-Glycerol-3-phosphate:NAD+ 2-oxidoreductase, EC 1.1.1.261, 1.1.1.8, 1.1.1.94
   H(+) + NADH(2-) + glycerone phosphate ⇌ sn-glycerol 3-phosphate(2-) + NAD(+)  (intracellular)
   Genes: NCAS_0C03620 or NCAS_0I02050

33. sn-Glycerol-3-phosphate:(acceptor) 2-oxidoreductase, EC 1.1.5.3, 1.1.99.5
   H(+) + sn-glycerol 3-phosphate(2-) + FAD ⇌ H(+) + FADH2 + glycerone phosphate  (intracellular)
   Genes: NCAS_0G00180

34. CDP-diacylglycerol:sn-glycerol-3-phosphate 3-phosphatidyltransferase, EC 2.7.8.5
   H(+) + CMP + 3-(3-sn-phosphatidyl)-sn-glycerol 1-phosphate ⇌ a CDP-diacylglycerol + sn-glycerol 3-phosphate(2-)  (intracellular)
   Genes: NCAS_0C04990

35. CDP-diacylglycerol:phosphatidylglycerol 3-phosphatidyltransferase, EC 2.7.8.-, 2.7.8.5
   H(+) + CMP + a cardiolipin ⇌ a CDP-diacylglycerol + sn-glycerol 3-phosphate(2-)  (intracellular)
   Genes: NCAS_0E03780

36. R07390, EC 2.7.8.-
   alditol + a cardiolipin ⇌ 2 sn-glycerol 3-phosphate(2-)  (intracellular)
   Genes: NCAS_0E03780

37. Phsophatidyl-L-serine carboxy-lyase, EC 4.1.1.65
   H(+) + 3-sn-phosphatidyl-L-serine ⇌ CO(2) + sn-glycero-3-phosphoethanolamine zwitterion  (intracellular)
   Genes: NCAS_0A06990 or NCAS_0G01980

38. R02756, EC 1.1.1.101
   H(+) + 1-acylglycerone 3-phosphate + NADPH ⇌ 1-acyl-sn-glycerol 3-phosphate + NADP(+)  (intracellular)
   Genes: NCAS_0B06510

Subsystem: Glycerophospholipid metabolism